Cardiolipin Biosynthesis CL(18:4(6Z,9Z,12Z,15Z)/22:6(4Z,7Z,10Z,13Z,16Z,19Z)/22:5(7Z,10Z,13Z,16Z,19Z)/22:6(4Z,7Z,10Z,13Z,16Z,19Z)) (SMP0256030)

Organism: Homo sapiens
Category: Metabolite Pathway / Metabolic

Description
Cardiolipin (CL) is an important component of the inner mitochondrial membrane where it constitutes about 20% of the total lipid composition. It is essential for the optimal function of numerous enzymes that are involved in mitochondrial energy metabolism (Wikipedia). Cardiolipin biosynthesis occurs mainly in the mitochondria, but there also exists an alternative synthesis route for CDP-diacylglycerol that takes place in the endoplasmic reticulum. This second route may supplement this pathway. All membrane-localized enzymes are coloured dark green in the image. First, dihydroxyacetone phosphate (or glycerone phosphate) from glycolysis is used by the cytosolic enzyme glycerol-3-phosphate dehydrogenase [NAD(+)] to synthesize sn-glycerol 3-phosphate. Second, the mitochondrial outer membrane enzyme glycerol-3-phosphate acyltransferase esterifies an acyl-group to the sn-1 position of sn-glycerol 3-phosphate to form 1-acyl-sn-glycerol 3-phosphate (lysophosphatidic acid or LPA). Third, the enzyme 1-acyl-sn-glycerol-3-phosphate acyltransferase converts LPA into phosphatidic acid (PA or 1,2-diacyl-sn-glycerol 3-phosphate) by esterifying an acyl-group to the sn-2 position of the glycerol backbone. PA is then transferred to the inner mitochondrial membrane to continue cardiolipin synthesis. Fourth, magnesium-dependent phosphatidate cytidylyltransferase catalyzes the conversion of PA into CDP-diacylglycerol. Fifth, CDP-diacylglycerol--glycerol-3-phosphate 3-phosphatidyltransferase synthesizes phosphatidylglycerophosphate (PGP). Sixth, phosphatidylglycerophosphatase and protein-tyrosine phosphatase dephosphorylates PGP to form phosphatidylglycerol (PG). Last, cardiolipin synthase catalyzes the synthesis of cardiolipin by transferring a phosphatidyl group from a second CDP-diacylglycerol to PG. It requires a divalent metal cation cofactor.

References
PMID 16678169, PMID 21173190, PMID 22409430, PMID 18238778, PMID 16460752, PMID 24549054, PMID 7772607, PMID 14702039, PMID 17974005